# Cardiolipin Biosynthesis CL(i-12:0/i-12:0/14:0/i-22:0) (SMP0375860)

Organism: Homo sapiens
Category: Metabolite Pathway / Metabolic

## Summary
Cardiolipin (CL) is an important component of the inner mitochondrial membrane where it constitutes about 20% of the total lipid composition. It is essential for the optimal function of numerous enzymes that are involved in mitochondrial energy metabolism (Wikipedia). Cardiolipin biosynthesis occurs mainly in the mitochondria, but there also exists an alternative synthesis route for CDP-diacylglycerol that takes place in the endoplasmic reticulum. This second route may supplement this pathway. All membrane-localized enzymes are coloured dark green in the image. First, dihydroxyacetone phosphate (or glycerone phosphate) from glycolysis is used by the cytosolic enzyme glycerol-3-phosphate dehydrogenase [NAD(+)] to synthesize sn-glycerol 3-phosphate. Second, the mitochondrial outer membrane enzyme glycerol-3-phosphate acyltransferase esterifies an acyl-group to the sn-1 position of sn-glycerol 3-phosphate to form 1-acyl-sn-glycerol 3-phosphate (lysophosphatidic acid or LPA). Third, the enzyme 1-acyl-sn-glycerol-3-phosphate acyltransferase converts LPA into phosphatidic acid (PA or 1,2-diacyl-sn-glycerol 3-phosphate) by esterifying an acyl-group to the sn-2 position of the glycerol backbone. PA is then transferred to the inner mitochondrial membrane to continue cardiolipin synthesis. Fourth, magnesium-dependent phosphatidate cytidylyltransferase catalyzes the conversion of PA into CDP-diacylglycerol. Fifth, CDP-diacylglycerol--glycerol-3-phosphate 3-phosphatidyltransferase synthesizes phosphatidylglycerophosphate (PGP). Sixth, phosphatidylglycerophosphatase and protein-tyrosine phosphatase dephosphorylates PGP to form phosphatidylglycerol (PG). Last, cardiolipin synthase catalyzes the synthesis of cardiolipin by transferring a phosphatidyl group from a second CDP-diacylglycerol to PG. It requires a divalent metal cation cofactor.

## Reactions among these elements
1. Dihydroxyacetone phosphate + NADH => Glycerol 3-phosphate + NAD; catalyst: Glycerol-3-phosphate dehydrogenase [NAD(+)], cytoplasmic (GPD1)
2. Isododecanoyl-CoA + Glycerol 3-phosphate => Coenzyme A + LysoPA(i-12:0/0:0); catalyst: Glycerol-3-phosphate acyltransferase (GPAM)
3. LysoPA(i-12:0/0:0) + Isododecanoyl-CoA => PA(i-12:0/i-12:0) + Coenzyme A; catalyst: 1-Acyl-sn-glycerol-3-phosphate acyltransferase epsilon (AGPAT5)
4. Cytidine triphosphate + PA(i-12:0/i-12:0) => Pyrophosphate + CDP-DG(i-12:0/i-12:0); catalyst: Phosphatidate cytidylyltransferase 2 (CDS2)
5. CDP-DG(i-12:0/i-12:0) + Glycerol 3-phosphate => PGP(i-12:0/i-12:0) + Cytidine monophosphate; catalyst: CDP-diacylglycerol--glycerol-3-phosphate 3-phosphatidyltransferase, mitochondrial (PGS1)

## Proteins
Glycerol-3-phosphate dehydrogenase [NAD(+)], cytoplasmic (GPD1, P21695); 1-Acyl-sn-glycerol-3-phosphate acyltransferase epsilon (AGPAT5, Q9NUQ2); Phosphatidate cytidylyltransferase 2 (CDS2, O95674); CDP-diacylglycerol--glycerol-3-phosphate 3-phosphatidyltransferase, mitochondrial (PGS1, Q32NB8); Phosphatidylglycerophosphatase and protein-tyrosine phosphatase 1 (PTPMT1, Q8WUK0); Cardiolipin synthase (CRLS1, Q9UJA2); Glycerol-3-phosphate acyltransferase

## Genes in the diagram
GPAM

## Metabolites
CDP-DG(i-12:0/i-12:0); Coenzyme A; Cytidine monophosphate; Cytidine triphosphate; Dihydroxyacetone phosphate; Glycerol 3-phosphate; Hydrogen Ion; Isododecanoyl-CoA; LysoPA(i-12:0/0:0); NAD; NADH; PA(i-12:0/i-12:0); PG(16:0/16:0); PGP(i-12:0/i-12:0); Phosphate; Pyrophosphate; Water

## References
PMID 16678169, PMID 21173190, PMID 22409430, PMID 18238778, PMID 16460752, PMID 24549054, PMID 7772607, PMID 14702039, PMID 17974005